Organism: Saccharomyces cerevisiae S288C
Source: YMDB

Reactions of these enzymes among the pathway's metabolites:
1. PA(14:1(11Z)/16:1(11Z)) + Hydrogen Ion + Cytidine triphosphate => Pyrophosphate + CDP-DG(14:1(11Z)/16:1(11Z)); enzyme: Phosphatidate cytidylyltransferase (CDS1), Phosphatidate cytidylyltransferase, mitochondrial (TAM41)
2. CDP-DG(14:1(11Z)/16:1(11Z)) + Glycerol 3-phosphate => PGP(14:1(11Z)/16:1(11Z)) + Hydrogen Ion + Cytidine monophosphate; enzyme: CDP-diacylglycerol--glycerol-3-phosphate 3-phosphatidyltransferase (PGS1)
3. PGP(14:1(11Z)/16:1(11Z)) + Water => Phosphate + PG(14:1(11Z)/16:1(11Z)); enzyme: Phosphatidylglycerophosphatase GEP4, mitochondrial (GEP4)
4. PG(14:1(11Z)/16:1(11Z)) + CDP-DG(18:0/24:1(9Z)) => Cytidine monophosphate + Hydrogen Ion + CL(14:1(11Z)/16:1(11Z)/18:0/24:1(9Z)); enzyme: Cardiolipin synthase (CRD1)
5. CL(14:1(11Z)/16:1(11Z)/18:0/24:1(9Z)) => 1-MLCL(0:0/16:0/16:0/16:0); enzyme: Cld1p (N1P9W4)
6. 2-MLCL(16:0/16:0/16:0/0:0) => CL(14:1(11Z)/16:1(11Z)/18:0/24:1(9Z)); enzyme: Taz1p (N1NWI7)

Proteins:
Probable 1-acyl-sn-glycerol-3-phosphate acyltransferase (SLC1, YDL052C, P33333); Glycerol-3-phosphate O-acyltransferase 1 (GPT1, YBL011W, P32784); Glycerol-3-phosphate O-acyltransferase 2 (GPT2, YKR067W, P36148); Lysophospholipid acyltransferase (ALE1, YOR175C, Q08548); CDP-diacylglycerol--glycerol-3-phosphate 3-phosphatidyltransferase (PGS1, YCL004W, P25578); Phosphatidate cytidylyltransferase (CDS1, YBR029C, P38221); Cardiolipin synthase (CRD1, YDL142C, Q07560); Lipase 5 (TGL5, YOR081C, Q12043); Lipase 4 (TGL4, YKR089C, P36165); Phosphatidylglycerophosphatase GEP4, mitochondrial (GEP4, YHR100C, P38812); Taz1p (N1NWI7); Cld1p (N1P9W4); Mitochondrial distribution and morphology protein 35 (MDM35, YKL053C-A, O60200); Mitochondrial distribution and morphology protein 10 (MDM10, YAL010C, P18409); Maintenance of mitochondrial morphology protein 1 (MMM1, YLL006W, P41800); Mitochondrial distribution and morphology protein 34 (MDM34, YGL219C, P53083); Phosphatidate cytidylyltransferase, mitochondrial (TAM41, YGR046W, P53230); Protein UPS1, mitochondrial (UPS1, YLR193C, Q05776); Lysophosphatidic acid:oleoyl-CoA acyltransferase 1 (LOA1, YPR139C, Q06508); Mitochondrial distribution and morphology protein 12 (MDM12, YOL009C, Q92328)

Metabolites:
Coenzyme A; Glycerol 3-phosphate; Pyrophosphate; LPA(16:0/0:0); Cytidine triphosphate; Palmityl-CoA; Dihydroxyacetone phosphate; Cytidine monophosphate; NADPH; NADP; hexadec-2-enoyl-CoA; palmitoyl-CoA; hydron; water; phosphate; PA(16:0/16:1(9Z)); CL(14:1(11Z)/16:1(11Z)/18:0/24:1(9Z)); 1-MLCL(0:0/16:0/16:0/16:0); 2-MLCL(16:0/16:0/16:0/0:0); CDP-DG(14:1(11Z)/16:1(11Z)); CDP-DG(18:0/24:1(9Z)); PA(14:1(11Z)/16:1(11Z)); PGP(14:1(11Z)/16:1(11Z)); PG(14:1(11Z)/16:1(11Z)); Glycerone phosphate

Pathway: Cardiolipin Biosynthesis CL(14:1(11Z)/16:1(11Z)/18:0/24:1(9Z)) (PW010108)